Path2Models BMID000000142010: Tropane, piperidine and pyridine alkaloid biosynthesis
Organism: Rhizobium etli (strain CIAT 652)
6 reactions and 16 genes.
The model assigns no subsystems; reactions are grouped by the KEGG pathway of their KEGG reaction, so a group may be only a fragment of its pathway. Arrows are two-way because the pipeline did not curate directions.

1. L-Phenylalanine:2-oxoglutarate aminotransferase (MNXR32168_i), EC 2.6.1.1, 2.6.1.24, 2.6.1.42, 2.6.1.5, 2.6.1.57, 2.6.1.58, 2.6.1.60, 2.6.1.7, 2.6.1.9
   2-oxoglutarate + L-phenylalanine ⇌ keto-phenylpyruvate + L-glutamate  (intracellular)
   Genes: RHECIAT_PC0000466 or RHECIAT_CH0001429 or RHECIAT_CH0004081 or RHECIAT_CH0004298 or RHECIAT_PB0000278 or RHECIAT_CH0003154 or RHECIAT_PC0000620 or MetaCyc_GH4T_4610_MONOMER or MetaCyc_GH4T_5038_MONOMER or MetaCyc_GH4T_641_MONOMER or MetaCyc_GH4T_1958_MONOMER or MetaCyc_GH4T_3153_MONOMER or MetaCyc_GH4T_4884_MONOMER

2. L-phenylalanine:pyruvate aminotransferase (MNXR8072_i), EC 2.6.1.58
   pyruvate + L-phenylalanine ⇌ keto-phenylpyruvate + L-alanine zwitterion  (intracellular)
   Genes: RHECIAT_CH0001429 or RHECIAT_CH0003154 or RHECIAT_CH0004081 or RHECIAT_CH0004298 or RHECIAT_PB0000278 or RHECIAT_PC0000466 or RHECIAT_PC0000620

3. L-lysine carboxy-lyase (cadaverine-forming) (MNXR3346_i), EC 4.1.1.18
   H(+) + L-lysinium(1+) ⇌ CO(2) + cadaverine  (intracellular)
   Genes: MetaCyc_GH4T_122_MONOMER

4. (S)-2-Amino-6-oxohexanoate hydro-lyase (spontaneous) (MNXR317_i), EC 1.4.1.18
   H(+) + H2O + L-1-piperideine-6-carboxylate ⇌ allysine zwitterion  (intracellular)

5. L-Lysine:NAD+ 6-oxidoreductase (deaminating) (MNXR7284_i), EC 1.4.1.18
   H2O + L-lysinium(1+) + NAD(+) ⇌ H(+) + NADH(2-) + NH4(+) + allysine zwitterion  (intracellular)

6. putrescine:putrescine 4-aminobutyltransferase (ammonia-forming) (MNXR3050_i), EC 2.5.1.44
   NH4(+) + sym-homospermidinium(3+) ⇌ 2 putrescine  (intracellular)
   Genes: RHECIAT_CH0003806 or MetaCyc_GH4T_3805_MONOMER

Genes: RHECIAT_PC0000466, RHECIAT_CH0001429, RHECIAT_CH0004081, RHECIAT_CH0004298, RHECIAT_PB0000278, RHECIAT_CH0003154, RHECIAT_PC0000620, MetaCyc_GH4T_4610_MONOMER, MetaCyc_GH4T_5038_MONOMER, MetaCyc_GH4T_641_MONOMER, MetaCyc_GH4T_1958_MONOMER, MetaCyc_GH4T_3153_MONOMER, MetaCyc_GH4T_4884_MONOMER, RHECIAT_CH0003806, MetaCyc_GH4T_3805_MONOMER, MetaCyc_GH4T_122_MONOMER